One subsystem of Brevundimonas-naejangsanensis (paromita98/RECONSTRUCTION-OF-GENOME-SCALE-METABOLIC-MODEL), a genome-scale metabolic model of Brevundimonas naejangsanensis: 11 reactions and 9 genes.

1. (S)-malate:NAD+ oxidoreductase, EC 1.1.1.37
   NAD + L-Malate <-> H+ + NADH + Oxaloacetate  (cytosol)
   Genes: NZ_CP032707_1_1046456_1045521
   KEGG R00342; MetaNetX MNXR101439

2. Pyruvate:carbon-dioxide ligase (ADP-forming), EC 6.4.1.1
   Pyruvate + ATP + H2CO3 -> Phosphate + H+ + ADP + Oxaloacetate  (cytosol)
   KEGG R00344; MetaNetX MNXR102391

3. (R)-Methylmalonyl-CoA CoA-carbonylmutase, EC 5.4.99.2
   L-methylmalonyl-CoA <-> Succinyl-CoA  (cytosol)
   Genes: NZ_CP032707_1_145092_143044
   KEGG R00833; MetaNetX MNXR101661

4. (S)-malate hydro-lyase (fumarate-forming), EC 4.2.1.2
   L-Malate <-> H2O + Fumarate  (cytosol)
   Genes: NZ_CP032707_1_2383937_2382564
   KEGG R01082; MetaNetX MNXR99705

5. fumarate reductase, EC 1.3.5.1
   Fumarate + Menaquinol 8 -> Succinate + Menaquinone 8  (cytosol)
   Genes: NZ_CP032707_1_1048749_1050530 or NZ_CP032707_1_1050633_1051313

6. succinate dehydrogenase (menaquinol 7:0 proton), EC 1.3.5.1
   Fumarate [cytosol] + mql7 [extracellular space] <-> Succinate [cytosol] + Menaquinone 7 [extracellular space]
   Genes: NZ_CP032707_1_1048749_1050530 or NZ_CP032707_1_1050633_1051313

7. fumarate reductase, EC 1.3.5.1
   Fumarate + 2-Demethylmenaquinol 8 -> Succinate + 2-Demethylmenaquinone 8  (cytosol)
   Genes: NZ_CP032707_1_1048749_1050530 or NZ_CP032707_1_1050633_1051313

8. fumarate reductase, EC 1.3.5.1, 1.3.5.4
   Fumarate + Menaquinol6 -> Succinate + Menaquinone6  (cytosol)
   Genes: NZ_CP032707_1_1048749_1050530 or NZ_CP032707_1_1050633_1051313

9. succinate dehydrogenase (methylmenaquinol 7: 0proton), EC 1.3.5.1
   Fumarate [cytosol] + methymenaquinol 7 [extracellular space] -> Succinate [cytosol] + methylmenaquinone 7 [extracellular space]
   Genes: NZ_CP032707_1_1048749_1050530 or NZ_CP032707_1_1050633_1051313

10. Methylmalonyl-CoA epimerase, EC 5.1.99.1
   L-methylmalonyl-CoA <-> D-methylmalonyl-CoA  (cytosol)
   KEGG R02765; MetaNetX MNXR101657

11. methylmalonyl-CoA carboxy-lyase, EC 4.1.1.9
   H+ + L-methylmalonyl-CoA -> CO2 + Propionyl-CoA  (cytosol)
   Genes: NZ_CP032707_1_150267_148747 or NZ_CP032707_1_2078065_2079654 or NZ_CP032707_1_2507334_2506066 or NZ_CP032707_1_32510_31239

Subsystem: PWY-8086-GS